Lipid Metabolism in an organism or community that the file does not name
Subsystem of SRR9274651.asm1 (Gibbons-Lab/2021_microbiome_course_data), a genome-scale metabolic model of an organism or community that the file does not name. It holds 7 reactions and 3 genes.
The model file names no subsystems; reactions are grouped by the subsystem or pathway that their identifiers have in BiGG, VMH, KEGG or MetaCyc, so a group may be only a fragment of its pathway.

- D-Glucarate [extracellular space] ⇌ D-Glucarate [cytosol]. Transport by Glut-5 Transporter into Extracellular Space, no gene assigned.
- ATP + (R)-Glycerate → 3-Phospho-D-glycerate + ADP + H+ in the cytosol. Glycerate kinase, encoded by k141_10_246.
- Sn-Glycero-3-phosphocholine + H2O → Choline + Glycerol 3-phosphate + H+ in the extracellular space. Glycerophosphodiester phosphodiesterase (Glycerophosphocholine), encoded by k141_1_255.
- Glycerophosphoglycerol + H2O → Glycerol 3-phosphate + Glycerol + H+ in the extracellular space. Glycerophosphodiester phosphodiesterase (Glycerophosphoethanolamine), encoded by k141_1_255.
- Glycerophosphoserine + H2O → Glycerol 3-phosphate + H+ + L-Serine in the extracellular space. Glycerophosphodiester phosphodiesterase (Glycerophosphoserine), encoded by k141_1_255.
- Glycerophosphoglycerol [extracellular space] + H2O [cytosol] → Glycerol 3-phosphate [cytosol] + Glycerol [cytosol] + H+ [cytosol]. Glycerophosphodiester phosphodiesterase (Glycerophosphoglycerol), encoded by k141_1_255.
- H2O + NAD+ ⇌ AMP + NMN + 2 H+ in the cytosol. NAD diphosphatase, peroxisomal, encoded by k141_16_68.

Genes: k141_10_246, k141_1_255, k141_16_68